Pathway: Biosynthesis of secondary metabolites - Azotobacter vinelandii CA6 (part 1 of 3)
KEGG pathway avd01110
Organism: Azotobacter vinelandii CA6 (Prokaryotes > Bacteria > other Gammaproteobacteria > Azotobacter)
The steps and any description are KEGG's general ones. This genome's genes are matched to them by orthology.
Class: Pathway map

## Valine/isoleucine biosynthesis, pyruvate => valine / 2-oxobutanoate => isoleucine (module M00019, complete in this genome)
1. Pyruvate <=> (S)-2-Acetolactate. (S)-2-Acetolactate + CO2 <=> 2 Pyruvate (R00226, EC 2.2.1.6). Catalysed by acetolactate synthase I/II/III large subunit: ilvI (AvCA6_42520); acetolactate synthase I/III small subunit: ilvH (AvCA6_42510).
2. (S)-2-Acetolactate <=> 3-Hydroxy-3-methyl-2-oxobutanoic acid (R05071, EC 1.1.1.86). Catalysed by ketol-acid reductoisomerase: ilvC (AvCA6_42500).
3. 3-Hydroxy-3-methyl-2-oxobutanoic acid <=> (R)-2,3-Dihydroxy-3-methylbutanoate. (R)-2,3-Dihydroxy-3-methylbutanoate + NADP+ <=> 3-Hydroxy-3-methyl-2-oxobutanoic acid + NADPH + H+ (R04440, EC 1.1.1.86). Catalysed by ketol-acid reductoisomerase: ilvC.
- Alternative to steps 2-3: (S)-2-Acetolactate => (R)-2,3-Dihydroxy-3-methylbutanoate. (R)-2,3-Dihydroxy-3-methylbutanoate + NADP+ <=> (S)-2-Acetolactate + NADPH + H+ (R04439, EC 1.1.1.86). Catalysed by ketol-acid reductoisomerase: ilvC.
4. (R)-2,3-Dihydroxy-3-methylbutanoate <=> 3-Methyl-2-oxobutanoic acid. (R)-2,3-Dihydroxy-3-methylbutanoate <=> 3-Methyl-2-oxobutanoic acid + H2O (R04441, EC 4.2.1.9). Catalysed by dihydroxy-acid dehydratase: ilvD (AvCA6_03310).
5. 3-Methyl-2-oxobutanoic acid <=> L-Valine. L-Valine + 2-Oxoglutarate <=> 3-Methyl-2-oxobutanoic acid + L-Glutamate (R01214, EC 2.6.1.42). Catalysed by branched-chain amino acid aminotransferase: ilvE (AvCA6_44880).
6. New starting compound: 2-Oxobutanoate <=> (S)-2-Aceto-2-hydroxybutanoate. Pyruvate + 2-Oxobutanoate <=> (S)-2-Aceto-2-hydroxybutanoate + CO2 (R08648, EC 2.2.1.6). Catalysed by acetolactate synthase I/II/III large subunit: ilvI; acetolactate synthase I/III small subunit: ilvH.
7. (S)-2-Aceto-2-hydroxybutanoate <=> (R)-3-Hydroxy-3-methyl-2-oxopentanoate (R05069, EC 1.1.1.86). Catalysed by ketol-acid reductoisomerase: ilvC.
8. (R)-3-Hydroxy-3-methyl-2-oxopentanoate <=> (R)-2,3-Dihydroxy-3-methylpentanoate. (R)-2,3-Dihydroxy-3-methylpentanoate + NADP+ <=> (R)-3-Hydroxy-3-methyl-2-oxopentanoate + NADPH + H+ (R05068, EC 1.1.1.86). Catalysed by ketol-acid reductoisomerase: ilvC.
9. (R)-2,3-Dihydroxy-3-methylpentanoate <=> (S)-3-Methyl-2-oxopentanoic acid. (R)-2,3-Dihydroxy-3-methylpentanoate <=> (S)-3-Methyl-2-oxopentanoic acid + H2O (R05070, EC 4.2.1.9). Catalysed by dihydroxy-acid dehydratase: ilvD.
10. (S)-3-Methyl-2-oxopentanoic acid <=> L-Isoleucine. L-Isoleucine + 2-Oxoglutarate <=> (S)-3-Methyl-2-oxopentanoic acid + L-Glutamate (R02199, EC 2.6.1.42). Catalysed by branched-chain amino acid aminotransferase: ilvE.

## Heme biosynthesis, plants and bacteria, glutamate => heme (module M00121, complete in this genome)
1. L-Glutamate <=> L-Glutamyl-tRNA(Glu). tRNA(Glu) + L-Glutamate + ATP <=> L-Glutamyl-tRNA(Glu) + Diphosphate + AMP (R05578, EC 6.1.1.17). Catalysed by glutamyl-tRNA synthetase: gltX (AvCA6_20110).
2. L-Glutamyl-tRNA(Glu) <=> (S)-4-Amino-5-oxopentanoate. L-Glutamyl-tRNA(Glu) + NADPH + H+ <=> (S)-4-Amino-5-oxopentanoate + tRNA(Glu) + NADP+ (R04109, EC 1.2.1.70). Catalysed by glutamyl-tRNA reductase: hemA (AvCA6_41480).
3. (S)-4-Amino-5-oxopentanoate <=> 5-Aminolevulinate. 5-Aminolevulinate <=> (S)-4-Amino-5-oxopentanoate (R02272, EC 5.4.3.8). Catalysed by glutamate-1-semialdehyde 2,1-aminomutase: hemL (AvCA6_09260).
4. 5-Aminolevulinate <=> Porphobilinogen. 2 5-Aminolevulinate <=> Porphobilinogen + 2 H2O (R00036, EC 4.2.1.24). Catalysed by porphobilinogen synthase: hemB (AvCA6_47450).
5. Porphobilinogen <=> Hydroxymethylbilane. 4 Porphobilinogen + H2O <=> Hydroxymethylbilane + 4 Ammonia (R00084, EC 2.5.1.61). Catalysed by hydroxymethylbilane synthase: hemC (AvCA6_47600).
6. Hydroxymethylbilane <=> Uroporphyrinogen III. Hydroxymethylbilane <=> Uroporphyrinogen III + H2O (R03165, EC 4.2.1.75). Catalysed by uroporphyrinogen-III synthase: hemD (AvCA6_47590).
7. Uroporphyrinogen III <=> Coproporphyrinogen III. Uroporphyrinogen III <=> Coproporphyrinogen III + 4 CO2 (R03197, EC 4.1.1.37). Catalysed by uroporphyrinogen decarboxylase: hemE (AvCA6_45190).
8. Coproporphyrinogen III <=> Protoporphyrinogen IX. Coproporphyrinogen III + Oxygen <=> Protoporphyrinogen IX + 2 CO2 + 2 H2O (R03220, EC 1.3.3.3). Catalysed by coproporphyrinogen III oxidase: AvCA6_00220. Alternatively: Coproporphyrinogen III + 2 S-Adenosyl-L-methionine <=> Protoporphyrinogen IX + 2 CO2 + 2 L-Methionine + 2 5'-Deoxyadenosine (R06895, EC 1.3.98.3). Catalysed by oxygen-independent coproporphyrinogen III oxidase: hemN (AvCA6_19920).
9. Protoporphyrinogen IX => Protoporphyrin. Protoporphyrinogen IX + 3 Acceptor <=> Protoporphyrin + 3 Reduced acceptor (R12605, EC 1.3.99.-). Catalysed by protoporphyrinogen IX oxidase: AvCA6_11150, AvCA6_46050.
10. Protoporphyrin <=> Heme. Protoporphyrin + Fe2+ <=> Heme + 2 H+ (R00310, EC 4.98.1.1). Catalysed by protoporphyrin/coproporphyrin ferrochelatase: hemH (AvCA6_41370).

## Riboflavin biosynthesis, plants and bacteria, GTP => riboflavin/FMN/FAD (module M00125, complete in this genome)
1. GTP <=> 2,5-Diamino-6-(5-phospho-D-ribosylamino)pyrimidin-4(3H)-one. GTP + 4 H2O <=> Formate + 2,5-Diamino-6-(5-phospho-D-ribosylamino)pyrimidin-4(3H)-one + 2 Orthophosphate (R00425, EC 3.5.4.25). Catalysed by GTP cyclohydrolase II: ribA (AvCA6_06800); 3,4-dihydroxy 2-butanone 4-phosphate synthase / GTP cyclohydrolase II: ribB (AvCA6_06740), ribAB (AvCA6_43690).
2. 2,5-Diamino-6-(5-phospho-D-ribosylamino)pyrimidin-4(3H)-one <=> 5-Amino-6-(5'-phosphoribosylamino)uracil. 2,5-Diamino-6-(5-phospho-D-ribosylamino)pyrimidin-4(3H)-one + H2O <=> 5-Amino-6-(5'-phosphoribosylamino)uracil + Ammonia (R03459, EC 3.5.4.26). Catalysed by diaminohydroxyphosphoribosylaminopyrimidine deaminase / 5-amino-6-(5-phosphoribosylamino)uracil reductase: ribD (AvCA6_06710).
3. 5-Amino-6-(5'-phosphoribosylamino)uracil <=> 5-Amino-6-(5'-phospho-D-ribitylamino)uracil. 5-Amino-6-(5'-phospho-D-ribitylamino)uracil + NADP+ <=> 5-Amino-6-(5'-phosphoribosylamino)uracil + NADPH + H+ (R03458, EC 1.1.1.193). Catalysed by diaminohydroxyphosphoribosylaminopyrimidine deaminase / 5-amino-6-(5-phosphoribosylamino)uracil reductase: ribD.
4. 5-Amino-6-(5'-phospho-D-ribitylamino)uracil <=> 5-Amino-6-(1-D-ribitylamino)uracil. 5-Amino-6-(5'-phospho-D-ribitylamino)uracil + H2O <=> 5-Amino-6-(1-D-ribitylamino)uracil + Orthophosphate (R07280, EC 3.1.3.104). Catalysed by FMN hydrolase / 5-amino-6-(5-phospho-D-ribitylamino)uracil phosphatase: AvCA6_47740.
5. New starting compound: D-Ribulose 5-phosphate <=> L-3,4-Dihydroxybutan-2-one 4-phosphate. D-Ribulose 5-phosphate <=> L-3,4-Dihydroxybutan-2-one 4-phosphate + Formate (R07281, EC 4.1.99.12). Catalysed by 3,4-dihydroxy 2-butanone 4-phosphate synthase / GTP cyclohydrolase II: ribB, ribAB.
6. 5-Amino-6-(1-D-ribitylamino)uracil + L-3,4-Dihydroxybutan-2-one 4-phosphate <=> 6,7-Dimethyl-8-(D-ribityl)lumazine. 5-Amino-6-(1-D-ribitylamino)uracil + L-3,4-Dihydroxybutan-2-one 4-phosphate <=> 6,7-Dimethyl-8-(D-ribityl)lumazine + 2 H2O + Orthophosphate (R04457, EC 2.5.1.78). Catalysed by 6,7-dimethyl-8-ribityllumazine synthase: ribH (AvCA6_06750).
7. 6,7-Dimethyl-8-(D-ribityl)lumazine <=> Riboflavin. 2 6,7-Dimethyl-8-(D-ribityl)lumazine <=> Riboflavin + 5-Amino-6-(1-D-ribitylamino)uracil (R00066, EC 2.5.1.9). Catalysed by riboflavin synthase: ribE (AvCA6_06730).
8. Riboflavin <=> FMN. ATP + Riboflavin <=> ADP + FMN (R00549, EC 2.7.1.26). Catalysed by riboflavin kinase / FMN adenylyltransferase: ribF (AvCA6_11770).
9. FMN <=> FAD. ATP + FMN <=> Diphosphate + FAD (R00161, EC 2.7.7.2). Catalysed by riboflavin kinase / FMN adenylyltransferase: ribF.

## Histidine biosynthesis, PRPP => histidine (module M00026, complete in this genome)
1. 5-Phospho-alpha-D-ribose 1-diphosphate <=> 1-(5-Phospho-D-ribosyl)-ATP. 1-(5-Phospho-D-ribosyl)-ATP + Diphosphate <=> ATP + 5-Phospho-alpha-D-ribose 1-diphosphate (R01071, EC 2.4.2.17). Catalysed by ATP phosphoribosyltransferase: hisG (AvCA6_12920); ATP phosphoribosyltransferase regulatory subunit: hisZ (AvCA6_07590).
2. 1-(5-Phospho-D-ribosyl)-ATP <=> Phosphoribosyl-AMP. 1-(5-Phospho-D-ribosyl)-ATP + H2O <=> Phosphoribosyl-AMP + Diphosphate (R04035, EC 3.6.1.31). Catalysed by phosphoribosyl-ATP pyrophosphohydrolase: hisE (AvCA6_45450).
3. Phosphoribosyl-AMP <=> 5-(5-Phospho-D-ribosylaminoformimino)-1-(5-phosphoribosyl)-imidazole-4-carboxamide. Phosphoribosyl-AMP + H2O <=> 5-(5-Phospho-D-ribosylaminoformimino)-1-(5-phosphoribosyl)-imidazole-4-carboxamide (R04037, EC 3.5.4.19). Catalysed by phosphoribosyl-AMP cyclohydrolase: hisI (AvCA6_45440).
4. 5-(5-Phospho-D-ribosylaminoformimino)-1-(5-phosphoribosyl)-imidazole-4-carboxamide <=> N-(5'-Phospho-D-1'-ribulosylformimino)-5-amino-1-(5''-phospho-D-ribosyl)-4-imidazolecarboxamide (R04640, EC 5.3.1.16). Catalysed by phosphoribosylformimino-5-aminoimidazole carboxamide ribotide isomerase: hisA (AvCA6_04620).
5. N-(5'-Phospho-D-1'-ribulosylformimino)-5-amino-1-(5''-phospho-D-ribosyl)-4-imidazolecarboxamide <=> D-erythro-1-(Imidazol-4-yl)glycerol 3-phosphate. N-(5'-Phospho-D-1'-ribulosylformimino)-5-amino-1-(5''-phospho-D-ribosyl)-4-imidazolecarboxamide + L-Glutamine <=> D-erythro-1-(Imidazol-4-yl)glycerol 3-phosphate + 1-(5'-Phosphoribosyl)-5-amino-4-imidazolecarboxamide + L-Glutamate (R04558, EC 4.3.2.10). Catalysed by imidazole glycerol-phosphate synthase subunit HisF: hisF (AvCA6_04630); imidazole glycerol-phosphate synthase subunit HisH: hisH (AvCA6_04600).
6. D-erythro-1-(Imidazol-4-yl)glycerol 3-phosphate <=> 3-(Imidazol-4-yl)-2-oxopropyl phosphate. D-erythro-1-(Imidazol-4-yl)glycerol 3-phosphate <=> 3-(Imidazol-4-yl)-2-oxopropyl phosphate + H2O (R03457, EC 4.2.1.19). Catalysed by imidazoleglycerol-phosphate dehydratase: hisB (AvCA6_04590).
7. 3-(Imidazol-4-yl)-2-oxopropyl phosphate <=> L-Histidinol phosphate. L-Histidinol phosphate + 2-Oxoglutarate <=> 3-(Imidazol-4-yl)-2-oxopropyl phosphate + L-Glutamate (R03243, EC 2.6.1.9). Catalysed by histidinol-phosphate aminotransferase: hisC (AvCA6_12940), hisC2 (AvCA6_15840).
8. L-Histidinol phosphate <=> L-Histidinol. Reaction R03013. No gene is listed for this step.
9. L-Histidinol <=> L-Histidinal. L-Histidinol + NAD+ <=> L-Histidinal + NADH + H+ (R03012, EC 1.1.1.23). Catalysed by histidinol dehydrogenase: hisD (AvCA6_12930).
10. L-Histidinal <=> L-Histidine. L-Histidinal + H2O + NAD+ <=> L-Histidine + NADH + H+ (R01163, EC 1.1.1.23). Catalysed by histidinol dehydrogenase: hisD.

## Ubiquinone biosynthesis, prokaryotes, chorismate (+ polyprenyl-PP) => ubiquinol (module M00117, complete in this genome)
1. Chorismate <=> 4-Hydroxybenzoate. 4-Hydroxybenzoate + Pyruvate <=> Chorismate (R01302, EC 4.1.3.40). Catalysed by chorismate lyase: ubiC (AvCA6_48500).
2. 4-Hydroxybenzoate + all-trans-Polyprenyl diphosphate <=> 4-Hydroxy-3-polyprenylbenzoate. all-trans-Polyprenyl diphosphate + 4-Hydroxybenzoate <=> 4-Hydroxy-3-polyprenylbenzoate + Diphosphate (R05000, EC 2.5.1.39). Catalysed by 4-hydroxybenzoate polyprenyltransferase: ubiA (AvCA6_48510).
3. 4-Hydroxy-3-polyprenylbenzoate <=> 2-Polyprenylphenol. 2-Polyprenylphenol + CO2 <=> 4-Hydroxy-3-polyprenylbenzoate (R04985, EC 4.1.1.98). Catalysed by 4-hydroxy-3-polyprenylbenzoate decarboxylase: ubiD (AvCA6_47400); flavin prenyltransferase: ubiX (AvCA6_08040).
4. 2-Polyprenylphenol <=> 2-Polyprenyl-6-hydroxyphenol. 2-Polyprenylphenol + NADPH + H+ + Oxygen <=> 2-Polyprenyl-6-hydroxyphenol + NADP+ + H2O (R08768, EC 1.14.13.240). Catalysed by 2-polyprenylphenol 6-hydroxylase: ubiF (AvCA6_47310).
5. 2-Polyprenyl-6-hydroxyphenol <=> 2-Polyprenyl-6-methoxyphenol. 2-Polyprenyl-6-hydroxyphenol + S-Adenosyl-L-methionine <=> 2-Polyprenyl-6-methoxyphenol + S-Adenosyl-L-homocysteine (R08769, EC 2.1.1.222). Catalysed by 2-polyprenyl-6-hydroxyphenyl methylase / 3-demethylubiquinone-9 3-methyltransferase: ubiG (AvCA6_15760).
6. 2-Polyprenyl-6-methoxyphenol <=> 2-Methoxy-6-all-trans-polyprenyl-1,4-benzoquinol. 2-Polyprenyl-6-methoxyphenol + Oxygen <=> 2-Methoxy-6-all-trans-polyprenyl-1,4-benzoquinol + H2O (R12658, EC 1.14.13.-). Catalysed by 2-octaprenyl-6-methoxyphenol hydroxylase: ubiH (AvCA6_47320).
7. 2-Methoxy-6-all-trans-polyprenyl-1,4-benzoquinol <=> 5-Methoxy-2-methyl-3-(all-trans-polyprenyl)benzene-1,4-diol. S-Adenosyl-L-methionine + 2-Methoxy-6-all-trans-polyprenyl-1,4-benzoquinol <=> S-Adenosyl-L-homocysteine + 5-Methoxy-2-methyl-3-(all-trans-polyprenyl)benzene-1,4-diol (R09737, EC 2.1.1.201). Catalysed by demethylmenaquinone methyltransferase / 2-methoxy-6-polyprenyl-1,4-benzoquinol methylase: ubiE (AvCA6_45410).
8. 5-Methoxy-2-methyl-3-(all-trans-polyprenyl)benzene-1,4-diol <=> 3-Demethylubiquinol. 5-Methoxy-2-methyl-3-(all-trans-polyprenyl)benzene-1,4-diol + Reduced acceptor + Oxygen <=> 3-Demethylubiquinol + Acceptor + H2O (R12067, EC 1.14.99.60). Catalysed by 3-demethoxyubiquinol 3-hydroxylase: coq7 (AvCA6_46070).
9. 3-Demethylubiquinol <=> Ubiquinol. S-Adenosyl-L-methionine + 3-Demethylubiquinol <=> S-Adenosyl-L-homocysteine + Ubiquinol (R12657, EC 2.1.1.64). Catalysed by 2-polyprenyl-6-hydroxyphenyl methylase / 3-demethylubiquinone-9 3-methyltransferase: ubiG.

## C5 isoprenoid biosynthesis, non-mevalonate pathway (module M00096, complete in this genome)
1. D-Glyceraldehyde 3-phosphate + Pyruvate <=> 1-Deoxy-D-xylulose 5-phosphate. Pyruvate + D-Glyceraldehyde 3-phosphate <=> 1-Deoxy-D-xylulose 5-phosphate + CO2 (R05636, EC 2.2.1.7). Catalysed by 1-deoxy-D-xylulose-5-phosphate synthase: dxs-1 (AvCA6_07870), dxs-2 (AvCA6_20590).
2. 1-Deoxy-D-xylulose 5-phosphate <=> 2-C-Methyl-D-erythritol 4-phosphate. 2-C-Methyl-D-erythritol 4-phosphate + NADP+ <=> 1-Deoxy-D-xylulose 5-phosphate + NADPH + H+ (R05688, EC 1.1.1.267). Catalysed by 1-deoxy-D-xylulose-5-phosphate reductoisomerase: dxr (AvCA6_38930).
3. 2-C-Methyl-D-erythritol 4-phosphate <=> 4-(Cytidine 5'-diphospho)-2-C-methyl-D-erythritol. 2-C-Methyl-D-erythritol 4-phosphate + CTP <=> 4-(Cytidine 5'-diphospho)-2-C-methyl-D-erythritol + Diphosphate (R05633, EC 2.7.7.60). Catalysed by 2-C-methyl-D-erythritol 4-phosphate cytidylyltransferase: ispD (AvCA6_38770).
4. 4-(Cytidine 5'-diphospho)-2-C-methyl-D-erythritol <=> 2-Phospho-4-(cytidine 5'-diphospho)-2-C-methyl-D-erythritol. 4-(Cytidine 5'-diphospho)-2-C-methyl-D-erythritol + ATP <=> 2-Phospho-4-(cytidine 5'-diphospho)-2-C-methyl-D-erythritol + ADP (R05634, EC 2.7.1.148). Catalysed by 4-diphosphocytidyl-2-C-methyl-D-erythritol kinase: ipk (AvCA6_41510).
5. 2-Phospho-4-(cytidine 5'-diphospho)-2-C-methyl-D-erythritol <=> 2-C-Methyl-D-erythritol 2,4-cyclodiphosphate. 2-Phospho-4-(cytidine 5'-diphospho)-2-C-methyl-D-erythritol <=> 2-C-Methyl-D-erythritol 2,4-cyclodiphosphate + CMP (R05637, EC 4.6.1.12). Catalysed by 2-C-methyl-D-erythritol 2,4-cyclodiphosphate synthase: ispF (AvCA6_38730).
6. 2-C-Methyl-D-erythritol 2,4-cyclodiphosphate <=> 1-Hydroxy-2-methyl-2-butenyl 4-diphosphate. 2-C-Methyl-D-erythritol 2,4-cyclodiphosphate + 2 Reduced ferredoxin <=> 1-Hydroxy-2-methyl-2-butenyl 4-diphosphate + H2O + 2 Oxidized ferredoxin (R08689, EC 1.17.7.1). Catalysed by (E)-4-hydroxy-3-methylbut-2-enyl-diphosphate synthase: ispG (AvCA6_40290). Alternatively: 1-Hydroxy-2-methyl-2-butenyl 4-diphosphate + H2O + Oxidized flavodoxin <=> 2-C-Methyl-D-erythritol 2,4-cyclodiphosphate + Reduced flavodoxin (R10859, EC 1.17.7.3). Catalysed by (E)-4-hydroxy-3-methylbut-2-enyl-diphosphate synthase: ispG.
7. 1-Hydroxy-2-methyl-2-butenyl 4-diphosphate <=> Isopentenyl diphosphate. 1-Hydroxy-2-methyl-2-butenyl 4-diphosphate + 2 Reduced ferredoxin + 2 H+ <=> Isopentenyl diphosphate + 2 Oxidized ferredoxin + H2O (R05884, EC 1.17.7.4). Catalysed by 4-hydroxy-3-methylbut-2-en-1-yl diphosphate reductase: ispH (AvCA6_11810).
8. Isopentenyl diphosphate <=> Dimethylallyl diphosphate (R01123, EC 5.3.3.2). Catalysed by isopentenyl-diphosphate Delta-isomerase: idi (AvCA6_20640).

## Siroheme biosynthesis, glutamyl-tRNA => siroheme (module M00846, complete in this genome)
1. L-Glutamyl-tRNA(Glu) <=> (S)-4-Amino-5-oxopentanoate. Reaction R04109 (hemA), as in step 2 of module M00121.
2. (S)-4-Amino-5-oxopentanoate <=> 5-Aminolevulinate. Reaction R02272 (hemL), as in step 3 of module M00121.
3. 5-Aminolevulinate <=> Porphobilinogen. Reaction R00036 (hemB), as in step 4 of module M00121.
4. Porphobilinogen <=> Hydroxymethylbilane. Reaction R00084 (hemC), as in step 5 of module M00121.
5. Hydroxymethylbilane <=> Uroporphyrinogen III. Reaction R03165 (hemD), as in step 6 of module M00121.
6. Uroporphyrinogen III <=> Precorrin 2. 2 S-Adenosyl-L-methionine + Uroporphyrinogen III <=> 2 S-Adenosyl-L-homocysteine + Precorrin 2 (R03194, EC 2.1.1.107). Catalysed by uroporphyrin-III C-methyltransferase / precorrin-2 dehydrogenase / sirohydrochlorin ferrochelatase: cobA (AvCA6_28170); uroporphyrin-III C-methyltransferase: nasH (AvCA6_23340); uroporphyrin-III C-methyltransferase: AvCA6_47580.
7. Precorrin 2 <=> Sirohydrochlorin. Precorrin 2 + NAD+ <=> Sirohydrochlorin + NADH + H+ (R03947, EC 1.3.1.76). Catalysed by uroporphyrin-III C-methyltransferase / precorrin-2 dehydrogenase / sirohydrochlorin ferrochelatase: cobA.
8. Sirohydrochlorin <=> Siroheme. Siroheme + 2 H+ <=> Fe2+ + Sirohydrochlorin (R02864, EC 4.99.1.4). Catalysed by uroporphyrin-III C-methyltransferase / precorrin-2 dehydrogenase / sirohydrochlorin ferrochelatase: cobA.

## Tryptophan biosynthesis, chorismate => tryptophan (module M00023, complete in this genome)
1. Chorismate <=> Anthranilate. Chorismate + Ammonia <=> Anthranilate + Pyruvate + H2O (R00985, EC 4.1.3.27). Catalysed by anthranilate synthase component I: trpE (AvCA6_46640); anthranilate synthase component II: trpGD (AvCA6_46130). Alternatively: Chorismate + L-Glutamine <=> Anthranilate + Pyruvate + L-Glutamate (R00986, EC 4.1.3.27). Catalysed by anthranilate synthase component I: trpE; anthranilate synthase component II: trpGD.
2. Anthranilate <=> N-(5-Phospho-D-ribosyl)anthranilate. N-(5-Phospho-D-ribosyl)anthranilate + Diphosphate <=> Anthranilate + 5-Phospho-alpha-D-ribose 1-diphosphate (R01073, EC 2.4.2.18). Catalysed by anthranilate phosphoribosyltransferase: trpD (AvCA6_46120).
3. N-(5-Phospho-D-ribosyl)anthranilate <=> 1-(2-Carboxyphenylamino)-1-deoxy-D-ribulose 5-phosphate (R03509, EC 5.3.1.24). Catalysed by phosphoribosylanthranilate isomerase: trpF (AvCA6_34210).
4. 1-(2-Carboxyphenylamino)-1-deoxy-D-ribulose 5-phosphate <=> Indoleglycerol phosphate. 1-(2-Carboxyphenylamino)-1-deoxy-D-ribulose 5-phosphate <=> Indoleglycerol phosphate + CO2 + H2O (R03508, EC 4.1.1.48). Catalysed by indole-3-glycerol phosphate synthase: trpC (AvCA6_46110).
5. Indoleglycerol phosphate <=> L-Tryptophan. L-Serine + Indoleglycerol phosphate <=> L-Tryptophan + D-Glyceraldehyde 3-phosphate + H2O (R02722, EC 4.2.1.20). Catalysed by tryptophan synthase alpha chain: trpA (AvCA6_02130); tryptophan synthase beta chain: trpB (AvCA6_02120).

## Threonine biosynthesis, aspartate => homoserine => threonine (module M00018, complete in this genome)
1. L-Aspartate <=> 4-Phospho-L-aspartate. ATP + L-Aspartate <=> ADP + 4-Phospho-L-aspartate (R00480, EC 2.7.2.4). Catalysed by aspartate kinase: lysC (AvCA6_34450).
2. 4-Phospho-L-aspartate <=> L-Aspartate 4-semialdehyde. L-Aspartate 4-semialdehyde + Orthophosphate + NADP+ <=> 4-Phospho-L-aspartate + NADPH + H+ (R02291, EC 1.2.1.11). Catalysed by aspartate-semialdehyde dehydrogenase: asd (AvCA6_34250).
3. L-Aspartate 4-semialdehyde <=> L-Homoserine. L-Homoserine + NAD+ <=> L-Aspartate 4-semialdehyde + NADH + H+ (R01773, EC 1.1.1.3). Catalysed by homoserine dehydrogenase: hom (AvCA6_39490). Alternatively: L-Homoserine + NADP+ <=> L-Aspartate 4-semialdehyde + NADPH + H+ (R01775, EC 1.1.1.3). Catalysed by homoserine dehydrogenase: hom.
4. L-Homoserine <=> O-Phospho-L-homoserine. ATP + L-Homoserine <=> ADP + O-Phospho-L-homoserine (R01771, EC 2.7.1.39). Catalysed by homoserine kinase type II: thrB (AvCA6_00650).
5. O-Phospho-L-homoserine <=> L-Threonine. O-Phospho-L-homoserine + H2O <=> L-Threonine + Orthophosphate (R01466, EC 4.2.3.1). Catalysed by threonine synthase: thrC (AvCA6_39480).

## Pantothenate biosynthesis, valine/L-aspartate => pantothenate (module M00119, complete in this genome)
1. L-Valine <=> 3-Methyl-2-oxobutanoic acid. Reaction R01214 (ilvE), as in step 5 of module M00019.
2. 3-Methyl-2-oxobutanoic acid <=> 2-Dehydropantoate. 5,10-Methylenetetrahydrofolate + 3-Methyl-2-oxobutanoic acid + H2O <=> Tetrahydrofolate + 2-Dehydropantoate (R01226, EC 2.1.2.11). Catalysed by 3-methyl-2-oxobutanoate hydroxymethyltransferase: panB (AvCA6_42710), AvCA6_46440.
3. 2-Dehydropantoate <=> (R)-Pantoate. (R)-Pantoate + NADP+ <=> 2-Dehydropantoate + NADPH + H+ (R02472, EC 1.1.1.169). Catalysed by 2-dehydropantoate 2-reductase: apbA (AvCA6_13400), AvCA6_45590.
4. New starting compound: L-Aspartate <=> beta-Alanine. L-Aspartate <=> beta-Alanine + CO2 (R00489, EC 4.1.1.11). Catalysed by aspartate 1-decarboxylase: panD (AvCA6_42730).
5. (R)-Pantoate + beta-Alanine <=> Pantothenate. ATP + (R)-Pantoate + beta-Alanine <=> AMP + Diphosphate + Pantothenate (R02473, EC 6.3.2.1). Catalysed by pantoate--beta-alanine ligase: panC (AvCA6_42720).

## Leucine biosynthesis, 2-oxoisovalerate => 2-oxoisocaproate (module M00432, complete in this genome)
1. 3-Methyl-2-oxobutanoic acid + Acetyl-CoA <=> alpha-Isopropylmalate. alpha-Isopropylmalate + CoA <=> Acetyl-CoA + 3-Methyl-2-oxobutanoic acid + H2O (R01213, EC 2.3.3.13). Catalysed by 2-isopropylmalate synthase: AvCA6_40120, leuA (AvCA6_42440).
2. alpha-Isopropylmalate <=> (2R,3S)-3-Isopropylmalate. alpha-Isopropylmalate <=> 2-Isopropylmaleate + H2O (R03968, EC 4.2.1.33). Catalysed by 3-isopropylmalate/(R)-2-methylmalate dehydratase large subunit: leuC2 (AvCA6_09810), leuC (AvCA6_34280); 3-isopropylmalate/(R)-2-methylmalate dehydratase small subunit: leuD2 (AvCA6_09800), leuD (AvCA6_34270). Then: (2R,3S)-3-Isopropylmalate <=> 2-Isopropylmaleate + H2O (R04001, EC 4.2.1.33). Catalysed by 3-isopropylmalate/(R)-2-methylmalate dehydratase large subunit: leuC2, leuC; 3-isopropylmalate/(R)-2-methylmalate dehydratase small subunit: leuD2, leuD.
3. (2R,3S)-3-Isopropylmalate => 4-Methyl-2-oxopentanoate. (2R,3S)-3-Isopropylmalate + NAD+ <=> (2S)-2-Isopropyl-3-oxosuccinate + NADH + H+ (R04426, EC 1.1.1.85). Catalysed by 3-isopropylmalate dehydrogenase: leuB (AvCA6_34260). Then: 4-Methyl-2-oxopentanoate + CO2 <=> (2S)-2-Isopropyl-3-oxosuccinate (R01652). Non-enzymatic.

## dTDP-L-Rha biosynthesis, Glc-1P => dTDP-L-Rha (module M00793, complete in this genome)
1. D-Glucose 1-phosphate <=> dTDP-glucose. dTTP + D-Glucose 1-phosphate <=> Diphosphate + dTDP-glucose (R02328, EC 2.7.7.24). Catalysed by glucose-1-phosphate thymidylyltransferase: rfbA (AvCA6_15940).
2. dTDP-glucose <=> dTDP-4-oxo-6-deoxy-D-glucose. dTDP-glucose <=> dTDP-4-oxo-6-deoxy-D-glucose + H2O (R06513, EC 4.2.1.46). Catalysed by dTDP-glucose 4,6-dehydratase: rfbB (AvCA6_15920).
3. dTDP-4-oxo-6-deoxy-D-glucose <=> dTDP-4-dehydro-beta-L-rhamnose (R06514, EC 5.1.3.13). Catalysed by dTDP-4-dehydrorhamnose 3,5-epimerase: rfbC (AvCA6_15950), rfbC2 (AvCA6_27760).
4. dTDP-4-dehydro-beta-L-rhamnose <=> dTDP-L-rhamnose. dTDP-L-rhamnose + NADP+ <=> dTDP-4-dehydro-beta-L-rhamnose + NADPH + H+ (R02777, EC 1.1.1.133). Catalysed by dTDP-4-dehydrorhamnose reductase: AvCA6_06570, rfbD (AvCA6_15930).

## Phenylalanine biosynthesis, chorismate => phenylpyruvate => phenylalanine (module M00024, complete in this genome)
1. Chorismate <=> Prephenate (R01715, EC 5.4.99.5). Catalysed by chorismate mutase / prephenate dehydratase: pheA (AvCA6_15830).
2. Prephenate <=> Phenylpyruvate. Prephenate <=> Phenylpyruvate + H2O + CO2 (R01373, EC 4.2.1.51). Catalysed by chorismate mutase / prephenate dehydratase: pheA.
3. Phenylpyruvate <=> L-Phenylalanine. L-Phenylalanine + 2-Oxoglutarate <=> Phenylpyruvate + L-Glutamate (R00694, EC 2.6.1.1, 2.6.1.57, 2.6.1.9). Catalysed by aspartate aminotransferase: AvCA6_21440; histidinol-phosphate aminotransferase: hisC, hisC2; aromatic-amino-acid transaminase: tyrB (AvCA6_20090).

## C10-C20 isoprenoid biosynthesis, bacteria (module M00364, complete in this genome)
1. Dimethylallyl diphosphate + Isopentenyl diphosphate <=> Geranyl diphosphate. Dimethylallyl diphosphate + Isopentenyl diphosphate <=> Diphosphate + Geranyl diphosphate (R01658, EC 2.5.1.1). Catalysed by geranylgeranyl diphosphate synthase, type II: ispA-1 (AvCA6_07880), ispA-2 (AvCA6_20600).
2. Geranyl diphosphate + Isopentenyl diphosphate <=> trans,trans-Farnesyl diphosphate. Geranyl diphosphate + Isopentenyl diphosphate <=> Diphosphate + trans,trans-Farnesyl diphosphate (R02003, EC 2.5.1.10). Catalysed by geranylgeranyl diphosphate synthase, type II: ispA-1, ispA-2.
3. trans,trans-Farnesyl diphosphate + Isopentenyl diphosphate <=> Geranylgeranyl diphosphate. trans,trans-Farnesyl diphosphate + Isopentenyl diphosphate <=> Diphosphate + Geranylgeranyl diphosphate (R02061, EC 2.5.1.29). Catalysed by geranylgeranyl diphosphate synthase, type II: ispA-1, ispA-2.

## Tyrosine biosynthesis, chorismate => arogenate => tyrosine (module M00040, complete in this genome)
1. Chorismate <=> Prephenate. Reaction R01715 (pheA), as in step 1 of module M00024.
2. Prephenate <=> L-Arogenate. Oxaloacetate + L-Arogenate <=> L-Aspartate + Prephenate (R01731, EC 2.6.1.57). Catalysed by aromatic-amino-acid transaminase: tyrB.
3. L-Arogenate <=> L-Tyrosine. L-Arogenate + NAD+ <=> L-Tyrosine + CO2 + NADH + H+ (R00732, EC 1.3.1.43). Catalysed by cyclohexadieny/prephenate dehydrogenase / 3-phosphoshikimate 1-carboxyvinyltransferase: aroA (AvCA6_15850).

## Cysteine biosynthesis, serine => cysteine (module M00021, complete in this genome)
1. L-Serine <=> O-Acetyl-L-serine. L-Serine + Acetyl-CoA <=> O-Acetyl-L-serine + CoA (R00586, EC 2.3.1.30). Catalysed by serine O-acetyltransferase: cysE1nif (AvCA6_01650), cysE3 (AvCA6_20980), cysE2 (AvCA6_40420).
2. O-Acetyl-L-serine + Hydrogen sulfide <=> L-Cysteine. O-Acetyl-L-serine + Hydrogen sulfide <=> L-Cysteine + Acetate (R00897, EC 2.5.1.47). Catalysed by cysteine synthase: cysK (AvCA6_32850).

## Lysine biosynthesis, DAP aminotransferase pathway, aspartate => lysine (module M00527, partly present)
1. L-Aspartate <=> 4-Phospho-L-aspartate. Reaction R00480 (lysC), as in step 1 of module M00018.
2. 4-Phospho-L-aspartate <=> L-Aspartate 4-semialdehyde. Reaction R02291 (asd), as in step 2 of module M00018.
3. L-Aspartate 4-semialdehyde <=> (2S,4S)-4-Hydroxy-2,3,4,5-tetrahydrodipicolinate. L-Aspartate 4-semialdehyde + Pyruvate <=> (2S,4S)-4-Hydroxy-2,3,4,5-tetrahydrodipicolinate + H2O (R10147, EC 4.3.3.7). Catalysed by 4-hydroxy-tetrahydrodipicolinate synthase: dapA (AvCA6_35340).
4. (2S,4S)-4-Hydroxy-2,3,4,5-tetrahydrodipicolinate <=> 2,3,4,5-Tetrahydrodipicolinate. 2,3,4,5-Tetrahydrodipicolinate + NAD+ + H2O <=> (2S,4S)-4-Hydroxy-2,3,4,5-tetrahydrodipicolinate + NADH + H+ (R04198, EC 1.17.1.8). Catalysed by 4-hydroxy-tetrahydrodipicolinate reductase: dapB (AvCA6_42950). Alternatively: 2,3,4,5-Tetrahydrodipicolinate + NADP+ + H2O <=> (2S,4S)-4-Hydroxy-2,3,4,5-tetrahydrodipicolinate + NADPH + H+ (R04199, EC 1.17.1.8). Catalysed by 4-hydroxy-tetrahydrodipicolinate reductase: dapB.
5. 2,3,4,5-Tetrahydrodipicolinate <=> LL-2,6-Diaminoheptanedioate. Reaction R07613. No gene is listed for this step.
6. LL-2,6-Diaminoheptanedioate <=> meso-2,6-Diaminoheptanedioate (R02735, EC 5.1.1.7). Catalysed by diaminopimelate epimerase: dapF (AvCA6_47710).
7. meso-2,6-Diaminoheptanedioate <=> L-Lysine. meso-2,6-Diaminoheptanedioate <=> L-Lysine + CO2 (R00451, EC 4.1.1.20). Catalysed by diaminopimelate decarboxylase: AvCA6_09300, lysA (AvCA6_47700).

## Shikimate pathway, phosphoenolpyruvate + erythrose-4P => chorismate (module M00022, partly present)
1. Phosphoenolpyruvate + D-Erythrose 4-phosphate <=> 2-Dehydro-3-deoxy-D-arabino-heptonate 7-phosphate. Phosphoenolpyruvate + D-Erythrose 4-phosphate + H2O <=> 2-Dehydro-3-deoxy-D-arabino-heptonate 7-phosphate + Orthophosphate (R01826, EC 2.5.1.54). Catalysed by 3-deoxy-7-phosphoheptulonate synthase: aroG (AvCA6_23130), aroF (AvCA6_33210).
2. 2-Dehydro-3-deoxy-D-arabino-heptonate 7-phosphate <=> 3-Dehydroquinate. 2-Dehydro-3-deoxy-D-arabino-heptonate 7-phosphate <=> 3-Dehydroquinate + Orthophosphate (R03083, EC 4.2.3.4). Catalysed by 3-dehydroquinate synthase: aroB (AvCA6_45240).
3. 3-Dehydroquinate <=> 3-Dehydroshikimate. 3-Dehydroquinate <=> 3-Dehydroshikimate + H2O (R03084, EC 4.2.1.10). Catalysed by 3-dehydroquinate dehydratase II: aroQ (AvCA6_06970), aroQ2 (AvCA6_38070).
